Arnold2014_WT_cold_Loopless_tpt1 (HAHerrmann/FluxSamplingCol0Fum2): glutamate degradation
Organism: Arabidopsis thaliana
5 reactions and 12 genes.

1. Glu decarboxylase (GluDC_c), EC 4.1.1.15
   H+, proton + Glutamate => CO2, carbon dioxide + GABA, 4-Aminobutyrate  (cytosol)
   Genes: 6*(GAD or GAD2 or GAD3 or GAD4 or GAD5) Closed in the default model.

2. GABA transaminase (GABATA1_m), EC 2.6.1.19
   Pyruvate + GABA, 4-Aminobutyrate => Alanine + Succinate semialdehyde  (mitochondrion)
   Genes: 2*(POP2) Closed in the default model.

3. SCA-SeA dehydrogenase (SCASeADH_m), EC 1.2.1.24
   NAD+ + Succinate semialdehyde + H2O, water => 2 H+, proton + Succinate + NADH  (mitochondrion)
   Genes: 4*(ALDH5F1) Closed in the default model.

4. Glu dehydrogenase (GluDH2NAD_m), EC 1.4.1.2
   NAD+ + Glutamate + H2O, water => H+, proton + Ammonia + alpha-Ketoglutarate, 2-Oxoglutarate + NADH  (mitochondrion)
   Genes: 6*(GDH1 or GDH2)

5. GABA transaminase (GABATA2_m), EC 2.6.1.19
   alpha-Ketoglutarate, 2-Oxoglutarate + GABA, 4-Aminobutyrate => Glutamate + Succinate semialdehyde  (mitochondrion)
   Genes: 2*(POP2) Closed in the default model.